AGORA2 Cutibacterium acnes HL110PA4: Tyrosine metabolism
Organism: Cutibacterium acnes HL110PA4
11 reactions and 17 genes.

1. 3, 4-Dihydroxyphenylethyleneglycol:NAD+ Oxidoreductase, EC 1.1.1.1
   3,4-Dihydroxymandelaldehyde + H+ + NADH ⇌ 3,4-Dihydroxyphenylethyleneglycol + NAD+  (cytosol)
   Genes: WP_032499880.1 or WP_002521768.1 or HMPREF9578_RS05575 or HMPREF9578_RS07980

2. 2-hydroxyhepta-2,4-diene-1,7-dioate isomerase, EC 4.1.1.68
   2-Hydroxyhepta-2-4-dienedioate ⇌ 2-Oxohept-3-ene-1,7-dioate  (cytosol)
   Genes: WP_002513324.1

3. Arogenate dehydrogenase (NAD+), EC 1.3.1.43
   L-Arogenate + NAD+ ⇌ CO2 + NADH + L-tyrosine  (cytosol)
   Genes: 765080.3.509_22.peg

4. Arogenate dehydrogenase (NADP+), EC 1.3.1.78
   L-Arogenate + NADP+ ⇌ CO2 + NADPH + L-tyrosine  (cytosol)
   Genes: HMPREF9578_RS08635

5. Tyrosine Transaminase, EC 2.6.1.1, 2.6.1.5, 2.6.1.57, 2.6.1.9
   2-Oxoglutarate + L-tyrosine ⇌ 3-(4-hydroxyphenyl)pyruvate + L-glutamate  (cytosol)
   Genes: 765080.3.1183_17.peg or 765080.3.1184_17.peg or 765080.3.567_20.peg

6. 4-Hydroxyphenylpyruvate:Oxygen Oxidoreductase, EC 1.13.11.27
   3-(4-hydroxyphenyl)pyruvate + O2 → CO2 + homogentisate  (cytosol)
   Genes: HMPREF9578_RS03440 or HMPREF9578_RS03440

7. 4-Hydroxyphenylpyruvate:oxygen oxidoreductase (decarboxylating)
   2 3-(4-hydroxyphenyl)pyruvate + O2 → 2 4-hydroxyphenylacetate + 2 CO2  (cytosol)
   Genes: WP_002514279.1

8. 3-Maleylpyruvate cis-trans-isomerase
   Maleylpyruvate ⇌ 3-Fumarylpyruvate  (cytosol)
   Genes: WP_002521451.1

9. PrephenateNADP+ oxidoreductase(decarboxylating), EC 1.3.1.13
   NADP+ + Prephenate → 3-(4-hydroxyphenyl)pyruvate + CO2 + NADPH  (cytosol)
   Genes: WP_075260649.1

10. ATP:[protein]-L-tyrosine O-phosphotransferase (receptor-type)
   ATP + H+ + Protein tyrosine ⇌ Protein Tyrosine Phosphate + ADP  (cytosol)
   Genes: WP_002513798.1 or WP_002513632.1

11. Catechol O-Methyltransferase, EC 2.1.1.6
   S-Adenosyl-L-methionine + Tyramine → N-methyltyraminium + S-Adenosyl-L-homocysteine + H+  (cytosol)
   Genes: HMPREF9578_RS02015

Genes: WP_032499880.1, WP_002521768.1, HMPREF9578_RS05575, HMPREF9578_RS07980, HMPREF9578_RS03440, WP_002514279.1, WP_002513324.1, 765080.3.509_22.peg, HMPREF9578_RS08635, WP_002521451.1, WP_075260649.1, WP_002513798.1, WP_002513632.1, HMPREF9578_RS02015, 765080.3.1183_17.peg, 765080.3.1184_17.peg, 765080.3.567_20.peg